Riboflavin metabolism in Helicobacter pylori Aklavik86
Subsystem of Path2Models BMID000000142440, a genome-scale metabolic model of Helicobacter pylori Aklavik86. It holds 9 reactions and 6 genes.
The model assigns no subsystems; reactions are grouped by the KEGG pathway of their KEGG reaction, so a group may be only a fragment of its pathway. Arrows are two-way because the pipeline did not curate directions.

- H(+) + ATP + flavin mononucleotide <-> diphosphate(3-) + FAD in the intracellular. ATP:FMN adenylyltransferase (EC 2.7.7.2), encoded by HPAKL86_04040.
- 3 H2O + GTP <-> 2 H(+) + diphosphate(3-) + formate + 2,5-diamino-4-hydroxy-6-(5-phosphonatoribosylamino)pyrimidine(3-) in the intracellular. GTP 7,8-8,9-dihydrolase (diphosphate-forming) (EC 3.5.4.25), encoded by HPAKL86_03760 or HPAKL86_03770.
- H(+) + H2O + 2,5-diamino-4-hydroxy-6-(5-phosphonatoribosylamino)pyrimidine(3-) <-> NH4(+) + 5-amino-6-(5-phospho-D-ribosylamino)uracil in the intracellular. 2,5-Diamino-6-hydroxy-4-(5-phosphoribosylamino)-pyrimidine 2-aminohydrolase (EC 3.5.4.26), encoded by HPAKL86_06925.
- H(+) + 5-amino-6-(5-phospho-D-ribosylamino)uracil + NADPH <-> 5-amino-6-(5-phospho-D-ribitylamino)uracil + NADP(+) in the intracellular. 5-amino-6-(5-phosphoribitylamino)uracil:NADP+ 1'-oxidoreductase (EC 1.1.1.193), encoded by HPAKL86_06925.
- H(+) + 1-deoxy-L-glycero-tetrulose 4-phosphate + formate <-> D-ribulose 5-phosphate(2-) in the intracellular. D-ribulose 5-phosphate formate-lyase (L-3,4-dihydroxybutan-2-one 4-phosphate-forming) (EC 4.1.99.12), encoded by HPAKL86_03760.
- H(+) + flavin mononucleotide + ADP <-> riboflavin + ATP in the intracellular. ATP:riboflavin 5'-phosphotransferase (EC 2.7.1.26), encoded by HPAKL86_04040.
- H(+) + riboflavin + 5-amino-6-(D-ribitylamino)uracil <-> H(+) + 2 6,7-dimethyl-8-(1-D-ribityl)lumazine in the intracellular. 6,7-Dimethyl-8-(1-D-ribityl)lumazine:6,7-dimethyl-8-(1-D-ribityl)lumazine 2,3-butanediyltransferase (EC 2.5.1.9), encoded by HPAKL86_00780.
- H(+) + 6,7-dimethyl-8-(1-D-ribityl)lumazine + 2 H2O + phosphate <-> H(+) + 1-deoxy-L-glycero-tetrulose 4-phosphate + 5-amino-6-(D-ribitylamino)uracil in the intracellular. 5-amino-6-(D-ribitylamino)uracil butanedionetransferase (EC 2.5.1.78, 2.5.1.9), encoded by HPAKL86_00010.
- H(+) + CDP + flavin mononucleotide <-> riboflavin + CTP(3-) in the intracellular. CTP:riboflavin 5'-phosphotransferase (EC 2.7.1.161), encoded by HPAKL86_04040.

Genes: HPAKL86_03760, HPAKL86_04040, HPAKL86_03770, HPAKL86_06925, HPAKL86_00010, HPAKL86_00780